847.8 (emmamglass/ProbioticsAndWomensHealth): Methane metabolism
Organism: Oxalobacter formigenes
8 reactions and 11 genes.
The model file names no subsystems; reactions are grouped by the subsystem or pathway that their identifiers have in BiGG, VMH, KEGG or MetaCyc, so a group may be only a fragment of its pathway.
Gene identifiers with a prefix, such as mmd:GYY_08350, appear to be sequence matches in KEGG and can belong to other species.

1. carbon-monoxide,water:ferredoxin oxidoreductase (rxn33380_c), EC 1.2.7.4
   CO2 + 3 H+ + Reducedferredoxin <=> CO + H2O + Oxidizedferredoxin  (cytosol)
   Genes: mmd:GYY_08350 or cmed:FE773_06920

2. RXN-2962 (rxn38970_c), EC 1.-.-.-, 1.1.1.284
   S-(Hydroxymethyl)glutathione + NAD <=> S-Formylglutathione + NADH + H+  (cytosol)
   Genes: sli:Slin_4200

3. 5,10-methylenetetrahydromethanopterin:glycine hydroxymethyltransferase (rxn15964_c), EC 2.1.2.-, 2.1.2.1
   H4MPT + L-Serine <=> 5,10-Methylenetetrahydromethanopterin + H2O + Glycine  (cytosol)
   Genes: ofo:BRW83_0334 or rto:RTO_23720

4. Fructose-Bisphosphate Aldolase, Putative (rxn31335_c), EC 4.1.2.13
   Glycerone-phosphate + Glyceraldehyde3-phosphate <=> D-fructose-1,6-bisphosphate  (cytosol)
   Genes: ofo:BRW83_0933

5. Fructose-1,6-Bisphosphatase, Putative / D-Fructose-1,6-Bisphosphate 1-Phosphohydrolase, Putative / Fbpase, Putative (rxn31218_c), EC 3.1.3.11
   D-fructose-1,6-bisphosphate + H2O <=> D-fructose-6-phosphate + Phosphate  (cytosol)
   Genes: ofo:BRW83_0888

6. Phosphofructokinase (rxn34257_c), EC 2.7.1.11
   ATP + D-fructose-6-phosphate <=> ADP + H+ + D-fructose-1,6-bisphosphate  (cytosol)
   Genes: ofo:BRW83_2288

7. rxn07849 (rxn07849_c), EC 1.2.99.5
   Formylmethanofuran + H2O <=> Methanofuran + Formate  (cytosol)
   Genes: gah:GAH_01136

8. Formate dehydrogenase (NADP+) (rxn33750_c), EC 1.17.1.10, 1.2.1.43
   NADP + Formate => NADPH + CO2  (cytosol)
   Genes: tjr:TherJR_0670 or gme:Gmet_3022